One subsystem of SRR9205697.asm1 (Gibbons-Lab/2021_microbiome_course_data), a genome-scale metabolic model of an organism or community that the file does not name: 8 reactions and 12 genes.
The model file names no subsystems; reactions are grouped by the subsystem or pathway that their identifiers have in BiGG, VMH, KEGG or MetaCyc, so a group may be only a fragment of its pathway.

reaction | equation | compartment | EC | gene rule | PMID
1,3-propanediol dehydrogenase | 3-Hydroxypropanal + H+ + NADH <=> 1,3-Propanediol + NAD+ | cytosol | 1.1.1.202 | k141_33_23 | -
Glycerol-3-phosphate dehydrogenase (FAD) | FAD + Glycerol 3-phosphate <=> Dihydroxyacetone phosphate + FADH2 | cytosol | 1.1.5.3, 1.1.99.5 | k141_32_10 | -
Isobutyryl-CoA mutase | Butanoyl-CoA <=> Isobutyryl-CoA | cytosol | 5.4.99.13 | k141_50_17 | -
Inositol 2-dehydrogenase | Myo-Inositol + NAD+ => 2-Inosose + H+ + NADH | cytosol | 1.1.1.18 | k141_18_230 or k141_18_232 or k141_6_147 | -
3-oxoacid CoA-transferase (Succinyl-CoA: acetoacetate) | Acetoacetate + Succinyl-CoA <=> Acetoacetyl-CoA + Succinate | cytosol | 2.8.3.5 | k141_40_4 or k141_53_32 | -
Fumarate reductase / succinate dehydrogenase (irreversible) (periplasmic, membrane potential dissipating) | 2 H+ [periplasm] + Menaquinone 8 [cytosol] + Succinate [cytosol] => Fumarate [cytosol] + 2 H+ [cytosol] + Menaquinol 8 [cytosol] | several | - | k141_6_120 and k141_6_121 and k141_6_122 | -
Pyruvate,phosphate dikinase. | ATP + Phosphate + Pyruvate => AMP + H+ + Phosphoenolpyruvate + Diphosphate | cytosol | 2.7.9.1 | k141_5_2 | -
Vinylacetyl-CoA Delta-isomerase | Vinylacetyl-CoA <=> Crotonoyl-CoA | cytosol | 5.3.3.3 | - | -

Genes: k141_33_23, k141_6_120, k141_6_121, k141_6_122, k141_32_10, k141_50_17, k141_18_230, k141_18_232, k141_6_147, k141_40_4, k141_53_32, k141_5_2

Subsystem: Central Metabolism